One subsystem of BT (cumbof/muODE), a genome-scale metabolic model of an organism or community that the file does not name: 13 reactions and 5 genes.

reaction | equation | compartment | EC | gene rule | PMID
4-fumarylacetoacetate fumarylhydrolase | H2O + Fumarylacetoacetate → H+ + Fumarate + Acetoacetate | cytosol | 3.7.1.2 | CP092641_1_1778 | -
methionine aminotransferase | L-Tyrosine + 4-methylthio 2-oxobutyrate ⇌ L-Methionine + p-hydroxyphenylpyruvate | cytosol | 2.6.1.1, 2.6.1.57, 2.6.1.5, 2.6.1.27 | CP092641_1_1259 or CP092641_1_1607 or CP092641_1_274 or CP092641_1_3452 | -
2-keto-4-methylthiobutyrate transamination | L-Glutamate + 4-methylthio 2-oxobutyrate ⇌ 2-Oxoglutarate + L-Methionine | cytosol | 2.6.1.1, 2.6.1.57, 2.6.1.27 | CP092641_1_1259 or CP092641_1_1607 or CP092641_1_274 or CP092641_1_3452 | -
L-Aspartate:2-oxoglutarate aminotransferase | 2-Oxoglutarate + L-Aspartate ⇌ L-Glutamate + Oxaloacetate | cytosol | 2.6.1.1, 2.6.1.57, 2.6.1.27 | CP092641_1_1259 or CP092641_1_1607 or CP092641_1_274 or CP092641_1_3452 | -
L-Tryptophan:2-oxoglutarate aminotransferase | 2-Oxoglutarate + L-Tryptophan ⇌ L-Glutamate + Indolepyruvate | cytosol | 2.6.1.1, 2.6.1.57, 2.6.1.27 | CP092641_1_1259 or CP092641_1_1607 or CP092641_1_274 or CP092641_1_3452 | -
L-Phenylalanine:2-oxoglutarate aminotransferase | 2-Oxoglutarate + L-Phenylalanine ⇌ L-Glutamate + Phenylpyruvate | cytosol | 2.6.1.1, 2.6.1.57, 2.6.1.27 | CP092641_1_1259 or CP092641_1_1607 or CP092641_1_274 or CP092641_1_3452 | -
L-Tyrosine:2-oxoglutarate aminotransferase | 2-Oxoglutarate + L-Tyrosine ⇌ L-Glutamate + p-hydroxyphenylpyruvate | cytosol | 2.6.1.1, 2.6.1.57, 2.6.1.27 | CP092641_1_1259 or CP092641_1_1607 or CP092641_1_274 or CP092641_1_3452 | -
L-Cysteine:2-oxoglutarate aminotransferase | 2-Oxoglutarate + L-Cysteine ⇌ L-Glutamate + Mercaptopyruvate | cytosol | 2.6.1.1, 2.6.1.57, 2.6.1.27 | CP092641_1_1259 or CP092641_1_1607 or CP092641_1_274 or CP092641_1_3452 | -
L-Cysteate:2-oxoglutarate aminotransferase | 2-Oxoglutarate + L-Cysteate ⇌ L-Glutamate + 3-Sulfopyruvate | cytosol | 2.6.1.1, 2.6.1.57, 2.6.1.27 | CP092641_1_1259 or CP092641_1_1607 or CP092641_1_274 or CP092641_1_3452 | -
3-Sulfino-L-alanine:2-oxoglutarate aminotransferase | 2-Oxoglutarate + 3-Sulfinoalanine ⇌ L-Glutamate + 3-Sulfinopyruvate | cytosol | 2.6.1.1, 2.6.1.57, 2.6.1.27 | CP092641_1_1259 or CP092641_1_1607 or CP092641_1_274 or CP092641_1_3452 | -
5-Hydroxy-L-tryptophan:2-oxoglutarate aminotransferase | 2-Oxoglutarate + 5-Hydroxy-L-tryptophan ⇌ L-Glutamate + 5-Hydroxyindolepyruvate | cytosol | 2.6.1.1, 2.6.1.57, 2.6.1.27 | CP092641_1_1259 or CP092641_1_1607 or CP092641_1_274 or CP092641_1_3452 | -
L-erythro-4-Hydroxyglutamate:2-oxoglutarate aminotransferase | 2-Oxoglutarate + (2S,4R)-2-amino-4-hydroxypentanedioate ⇌ L-Glutamate + (2R)-2-hydroxy-4-oxopentanedioate | cytosol | 2.6.1.1, 2.6.1.57, 2.6.1.27 | CP092641_1_1259 or CP092641_1_1607 or CP092641_1_274 or CP092641_1_3452 | -
L-arogenate:2-oxoglutarate aminotransferase | Oxaloacetate + Pretyrosine ⇌ L-Aspartate + Prephenate | cytosol | 2.6.1.1, 2.6.1.57, 2.6.1.27 | CP092641_1_1259 or CP092641_1_1607 or CP092641_1_274 or CP092641_1_3452 | -

Genes: CP092641_1_1259, CP092641_1_1607, CP092641_1_274, CP092641_1_3452, CP092641_1_1778

Subsystem: L-tyrosine degradation I